MAG4 (Sahak212/metabolic_models): Exchange and demand reactions
Organism: an organism or community that the file does not name
131 reactions.

Boundary reactions, extracellular space, both ways: Phosphate; Mn2+; Zn2+; Co2+; Ni2+; fe3; Na+; NH3; Ca2+; Cu2+; Fe2+; K+; Sulfate; Cl-; Mg; L-Serine; H2O; CO2; Propionate; H2S; L-Tryptophan; L-Phenylalanine.
Boundary reactions, extracellular space, leaves the system: L-Glutamate; D-Glucose; L-Lysine; L-Aspartate; L-Arginine; L-Glutamine; Ornithine; Choline; L-Leucine; Galactose; L-Histidine; L-Proline; Xylose; L-Valine; L-Threonine; Maltose; Nitrate; Taurine; L-Arabinose; Thiamin; L-Isoleucine; Carnitine; BET; crotonobetaine; H+; Cytidine; Guanosine; L-Methionine; BIOT; L-Cysteine; Inosine; Adenosine; Acetate; Cd2+; Fumarate; Amylotriose; Nitrite; PPi; Puromycin; Succinate; Xanthosine; L-Fucose; L-Alanine; L-Asparagine; Cyanate; Deoxyguanosine; Decanoate; ddca; Myristic acid; tetradecenoate; Palmitate; hexadecenoate; ocdca; octadecenoate; Hexanoate; octanoate; Hg2+; kdo2-lipid a; Pb; CoA; Glycine; mql7; Menaquinone 7; methymenaquinol 7; methylmenaquinone 7; Deoxycholate; Folate; O2; 5-Methylthio-D-ribose; Urea; (R)-1,2-Propanediol; 1,2-Propanediol; HCN; DMSO; Methyl sulfide; Formaldehyde; H2O2; H2; Molybdate; Nitrous oxide; NO; Propanal; (CH3)3NO; Methane; Methanol; N2; hn; n-Butanol; Acetone; 1,3-Propanediol; Butyrate; starch (n=27, 3xalpha1-6, 23xalpha1-4); Formate; L-Ascorbate; 1,2-diacyl-sn-glycerol 3-phosphate; Xylitol; Pyruvate; L-Tyrosine; Glycerol; GTP; Uracil; Putrescine; Riboflavin; GABA; PAN.
Boundary reactions, extracellular space, enters the system: Heme.
Boundary reactions, cytosol, leaves the system: p-Cresol; Biomass; ATP.